One subsystem of AGORA2 Escherichia coli FDA505, a genome-scale metabolic model of Escherichia coli FDA505, version 2.01: 5 reactions and 8 genes.

1. Propanoate:CoA ligase (AMP-forming) irreversible
   ATP + H+ + Propionate -> Propinol adenylate + Diphosphate  (cytosol)
   Genes: WP_000078217.1 or ECFDA505_RS01720

2. Propinol Adenylate:Coa Ligase (AMP-Forming) Ec:6.2.1.17 Ec:6.2.1.1
   Propinol adenylate + CoA <-> AMP + H+ + Propanoyl-CoA  (cytosol)
   Genes: ECFDA505_RS01720 or WP_000078217.1

3. ATP:(R)-Glycerate 3-Phosphotransferase Ec:2.7.1.31
   ATP + D-glycerate -> 3-Phospho-D-glycerate + ADP + H+  (cytosol)
   Genes: (WP_000706350.1 or ECFDA505_RS21870 or WP_001301934.1) or (ECFDA505_RS14405 or ECFDA505_RS10050)

4. Isocitrate:NADP+ Oxidoreductase (Decarboxylating) Ec:1.1.1.42
   Isocitrate + NADP+ <-> oxalatosuccinate(3-) + H+ + NADPH  (cytosol)
   Genes: ECFDA505_RS17330

5. Oxalosuccinate:NADP+ Oxidoreductase (Decarboxylating) Ec:1.1.1.42
   oxalatosuccinate(3-) + H+ -> 2-Oxoglutarate + CO2  (cytosol)
   Genes: ECFDA505_RS17330

Genes: ECFDA505_RS17330, ECFDA505_RS01720, WP_000078217.1, WP_000706350.1, ECFDA505_RS21870, WP_001301934.1, ECFDA505_RS14405, ECFDA505_RS10050

Subsystem: Unassigned